# Cardiolipin Biosynthesis CL(13:0/i-13:0/i-13:0/23:0) (SMP0197223)

Organism: Homo sapiens
Category: Metabolic

## Summary
Cardiolipin (CL) is an important component of the inner mitochondrial membrane where it constitutes about 20% of the total lipid composition. It is essential for the optimal function of numerous enzymes that are involved in mitochondrial energy metabolism (Wikipedia). Cardiolipin biosynthesis occurs mainly in the mitochondria, but there also exists an alternative synthesis route for CDP-diacylglycerol that takes place in the endoplasmic reticulum. This second route may supplement this pathway. All membrane-localized enzymes are coloured dark green in the image. First, dihydroxyacetone phosphate (or glycerone phosphate) from glycolysis is used by the cytosolic enzyme glycerol-3-phosphate dehydrogenase [NAD(+)] to synthesize sn-glycerol 3-phosphate. Second, the mitochondrial outer membrane enzyme glycerol-3-phosphate acyltransferase esterifies an acyl-group to the sn-1 position of sn-glycerol 3-phosphate to form 1-acyl-sn-glycerol 3-phosphate (lysophosphatidic acid or LPA). Third, the enzyme 1-acyl-sn-glycerol-3-phosphate acyltransferase converts LPA into phosphatidic acid (PA or 1,2-diacyl-sn-glycerol 3-phosphate) by esterifying an acyl-group to the sn-2 position of the glycerol backbone. PA is then transferred to the inner mitochondrial membrane to continue cardiolipin synthesis. Fourth, magnesium-dependent phosphatidate cytidylyltransferase catalyzes the conversion of PA into CDP-diacylglycerol. Fifth, CDP-diacylglycerol--glycerol-3-phosphate 3-phosphatidyltransferase synthesizes phosphatidylglycerophosphate (PGP). Sixth, phosphatidylglycerophosphatase and protein-tyrosine phosphatase dephosphorylates PGP to form phosphatidylglycerol (PG). Last, cardiolipin synthase catalyzes the synthesis of cardiolipin by transferring a phosphatidyl group from a second CDP-diacylglycerol to PG. It requires a divalent metal cation cofactor.

## Reactions among these elements
1. Dihydroxyacetone phosphate + NADH => Glycerol 3-phosphate + NAD; enzyme: Glycerol-3-phosphate dehydrogenase [NAD(+)], cytoplasmic (GPD1)

## Proteins
Glycerol-3-phosphate dehydrogenase [NAD(+)], cytoplasmic (GPD1, P21695); 1-Acyl-sn-glycerol-3-phosphate acyltransferase epsilon (AGPAT5, Q9NUQ2); Phosphatidate cytidylyltransferase 2 (CDS2, O95674); CDP-diacylglycerol--glycerol-3-phosphate 3-phosphatidyltransferase, mitochondrial (PGS1, Q32NB8); Phosphatidylglycerophosphatase and protein-tyrosine phosphatase 1 (PTPMT1, Q8WUK0); Cardiolipin synthase (CRLS1, Q9UJA2); Glycerol-3-phosphate acyltransferase

## Genes in the diagram
GPAM

## Metabolites
Coenzyme A; Cytidine monophosphate; Cytidine triphosphate; Dihydroxyacetone phosphate; Glycerol 3-phosphate; Hydrogen Ion; Isotridecanoyl-CoA; NAD; NADH; PG(16:0/16:0); Phosphate; Pyrophosphate; Tridecanoyl-CoA; Water

## References
PMID 16678169, PMID 21173190, PMID 22409430, PMID 16460752, PMID 24549054, PMID 7772607, PMID 14702039, PMID 17974005